One subsystem of Path2Models BMID000000142497, a genome-scale metabolic model of Candidatus Portiera aleyrodidarum BT-QVLC: 2 reactions and 2 genes.
The model assigns no subsystems; reactions are grouped by the KEGG pathway of their KEGG reaction, so a group may be only a fragment of its pathway. Arrows are two-way because the pipeline did not curate directions.

- CO(2) + D-ribulose 5-phosphate(2-) + NADPH ⇌ 6-phosphonatooxy-D-gluconate + NADP(+) in the intracellular. 6-phospho-D-gluconate:NADP+ 2-oxidoreductase (decarboxylating) (EC 1.1.1.-, 1.1.1.44), encoded by PAQ_062.
- H(+) + 6-O-phosphono-D-glucono-1,5-lactone + NADPH ⇌ NADP(+) + beta-D-glucose 6-phosphate(2-) in the intracellular. D-glucose-6-phosphate:NADP+ 1-oxidoreductase (EC 1.1.1.49), encoded by PAQ_207.

Subsystem: Glutathione metabolism